# Cardiolipin Biosynthesis CL(i-16:0/i-16:0/19:0/a-21:0) (SMP0449754)

Organism: Homo sapiens
Category: Metabolite Pathway / Metabolic

## Description
Cardiolipin (CL) is an important component of the inner mitochondrial membrane where it constitutes about 20% of the total lipid composition. It is essential for the optimal function of numerous enzymes that are involved in mitochondrial energy metabolism (Wikipedia). Cardiolipin biosynthesis occurs mainly in the mitochondria, but there also exists an alternative synthesis route for CDP-diacylglycerol that takes place in the endoplasmic reticulum. This second route may supplement this pathway. All membrane-localized enzymes are coloured dark green in the image. First, dihydroxyacetone phosphate (or glycerone phosphate) from glycolysis is used by the cytosolic enzyme glycerol-3-phosphate dehydrogenase [NAD(+)] to synthesize sn-glycerol 3-phosphate. Second, the mitochondrial outer membrane enzyme glycerol-3-phosphate acyltransferase esterifies an acyl-group to the sn-1 position of sn-glycerol 3-phosphate to form 1-acyl-sn-glycerol 3-phosphate (lysophosphatidic acid or LPA). Third, the enzyme 1-acyl-sn-glycerol-3-phosphate acyltransferase converts LPA into phosphatidic acid (PA or 1,2-diacyl-sn-glycerol 3-phosphate) by esterifying an acyl-group to the sn-2 position of the glycerol backbone. PA is then transferred to the inner mitochondrial membrane to continue cardiolipin synthesis. Fourth, magnesium-dependent phosphatidate cytidylyltransferase catalyzes the conversion of PA into CDP-diacylglycerol. Fifth, CDP-diacylglycerol--glycerol-3-phosphate 3-phosphatidyltransferase synthesizes phosphatidylglycerophosphate (PGP). Sixth, phosphatidylglycerophosphatase and protein-tyrosine phosphatase dephosphorylates PGP to form phosphatidylglycerol (PG). Last, cardiolipin synthase catalyzes the synthesis of cardiolipin by transferring a phosphatidyl group from a second CDP-diacylglycerol to PG. It requires a divalent metal cation cofactor.

## References
PMID 16678169, PMID 21173190, PMID 22409430, PMID 16460752, PMID 24549054, PMID 7772607, PMID 14702039, PMID 17974005